One subsystem of SRR9219929.asm1 (Gibbons-Lab/2021_microbiome_course_data), a genome-scale metabolic model of an organism or community that the file does not name: 10 reactions and 9 genes.
The model file names no subsystems; reactions are grouped by the subsystem or pathway that their identifiers have in BiGG, VMH, KEGG or MetaCyc, so a group may be only a fragment of its pathway.

1. ABG4t2
   4-aminobenzoate-glutamate [extracellular space] + H+ [extracellular space] => 4-aminobenzoate-glutamate [cytosol] + H+ [cytosol]
   Genes: k141_118_36

2. CAt6
   Calcium [cytosol] + Sodium [extracellular space] <=> Calcium [extracellular space] + Sodium [cytosol]
   Genes: k141_304_22
   Rhea 29255, 29256; MetaNetX MNXR96460

3. CELBt2
   Cellobiose [extracellular space] + H+ [extracellular space] => Cellobiose [cytosol] + H+ [cytosol]
   Genes: k141_304_4

4. GALt2_3
   Beta D-Galactose [extracellular space] + H+ [extracellular space] => Beta D-Galactose [cytosol] + H+ [cytosol]
   Genes: k141_304_4

5. GLCAt2
   Alpha D-glucose [extracellular space] + H+ [extracellular space] => Alpha D-glucose [cytosol] + H+ [cytosol]
   Genes: k141_304_4

6. MALt3r
   H+ [extracellular space] + L-Malate [cytosol] => H+ [cytosol] + L-Malate [extracellular space]
   Genes: k141_27_17 or k141_403_4

7. D sorbitol transport in via proton symport
   H+ [extracellular space] + D-Sorbitol [extracellular space] => H+ [cytosol] + D-Sorbitol [cytosol]
   Genes: k141_304_4 or k141_74_26
   MetaNetX MNXR104291

8. XANt3
   Uracil [extracellular space] + Xanthine [extracellular space] => Uracil [cytosol] + Xanthine [cytosol]
   Genes: k141_285_3

9. Major Facilitator(MFS) TCDB:2.A.18.6.3
   L-Aspartate [extracellular space] + Sodium [extracellular space] => L-Aspartate [cytosol] + Sodium [cytosol]
   Genes: k141_236_26
   MetaNetX MNXR96086

10. Major Facilitator(MFS) TCDB:2.A.1.14.6
   Sodium [extracellular space] + Phosphate [extracellular space] => Sodium [cytosol] + Phosphate [cytosol]
   Genes: k141_80_8
   MetaNetX MNXR102849

Subsystem: Secondary transporters